Pathway: ABC transporters - Ruegeria sp. TM1040
KEGG pathway sit02010
Organism: Ruegeria sp. TM1040 (Prokaryotes > Bacteria > Alphaproteobacteria > Ruegeria)
Derived from the reference map by orthology, which does not show that the pathway is active here.
Class: Environmental Information Processing > Membrane transport

The ATP-binding cassette (ABC) transporters form one of the largest known protein families, and are widespread in bacteria, archaea, and eukaryotes. They couple ATP hydrolysis to active transport of a wide variety of substrates such as ions, sugars, lipids, sterols, peptides, proteins, and drugs. The structure of a prokaryotic ABC transporter usually consists of three components; typically two integral membrane proteins each having six transmembrane segments, two peripheral proteins that bind and hydrolyze ATP, and a periplasmic (or lipoprotein) substrate-binding protein. Many of the genes for the three components form operons as in fact observed in many bacterial and archaeal genomes. On the other hand, in a typical eukaryotic ABC transporter, the membrane spanning protein and the ATP-binding protein are fused, forming a multi-domain protein with the membrane-spanning domain (MSD) and the nucleotide-binding domain (NBD).

## Interactions and regulation (reference wiring, genes placed by orthology)
- Key: -> activation, -| inhibition, => induced expression, =| repressed expression, --- binding, -+- dissociation, ..> indirect effect, -/- lost interaction, ... state change.
- Sulfate/Thiosulfate is linked to the complex of TM1040_3330 [cysA] + TM1040_3331 [cysW] + TM1040_3332 [cysU] + TM1040_3333 [cysP] (relation type not given)
- Orthophosphate is linked to the complex of TM1040_1259 [pstB]/TM1040_2590 [pstB] + TM1040_1260 [pstA] + TM1040_1261 [pstC] + TM1040_1262 [pstS]/TM1040_2919 [pstS] (relation type not given)
- Tungstate is linked to the complex of TM1040_3766 [tupC] + TM1040_3765 [tupB] + TM1040_3032 [tupA] (relation type not given)
- Orthophosphoric monoester is linked to the complex of TM1040_3234 [phnC]/TM1040_3709 [phnC] + TM1040_3235 [phnE] group (TM1040_3235 [phnE], TM1040_3236 [phnE], TM1040_3706 [phnE], TM1040_3707 [phnE]) + TM1040_3233 [phnD]/TM1040_3708 [phnD] (relation type not given)
- Capsular polysaccharide is linked to the complex of TM1040_0655 [kpsT] + TM1040_0654 [kpsE] (relation type not given)
- 4-Amino-5-hydroxymethyl-2-methylpyrimidine/N-Formyl-4-amino-5-aminomethyl-2-methylpyrimidine is linked to the complex of TM1040_3657 [thiZ] + TM1040_3658 [thiX] + TM1040_3655 [thiY] (relation type not given)
- Spermidine/Putrescine is linked to the complex of TM1040_0326 [potA]/TM1040_0838 [potA]/TM1040_3636 [potA] + TM1040_0324 [potB]/TM1040_0837 [potB]/TM1040_3637 [potB] + spermidine/putrescine ABC transporter/TM1040_0325 [potC]/TM1040_3638 [potC] + TM1040_0323 [potD] group (TM1040_0323 [potD], TM1040_0835 [potD], TM1040_3572 [potD], TM1040_3635 [potD]) (relation type not given)
- Thiamine is linked to the complex of TM1040_2816 [thiQ] + TM1040_2817 [thiP] + TM1040_2818 [thiB] (relation type not given)
- Fe3+ is linked to the complex of TM1040_0542 [afuC]/TM1040_1801 [afuC] + TM1040_0122 [afuB]/TM1040_0543 [afuB] + TM1040_0124 [afuA]/TM1040_0544 [afuA]/TM1040_2735 [afuA] (relation type not given)
- Molybdate is linked to the complex of TM1040_3662 [modC] + TM1040_3663 [modB] + TM1040_3664 [modA] (relation type not given)
- L-Amino acid is linked to the complex of TM1040_0297 [aapP] + TM1040_0296 [aapM] + TM1040_0295 [aapQ] + TM1040_0294 [aapJ] (relation type not given)
- Lipoprotein is linked to the complex of TM1040_1845 [lolD] + TM1040_1846 [lolC_E_F] (relation type not given)
- Putrescine is linked to the complex of TM1040_2981 [potI] + TM1040_2983 [potG] + TM1040_2984 [potF] + TM1040_2982 [potH] (relation type not given)
- S-Methyl-L-cysteine is linked to the complex of TM1040_3040 [yxeO] + TM1040_3039 [yxeN] + TM1040_3038 [yxeM] (relation type not given)
- Lipopolysaccharide is linked to the complex of TM1040_0024 [lptB] + TM1040_0948 [lptG] + TM1040_0949 [lptF] (relation type not given)
- Heme is linked to the complex of TM1040_0999 [ccmA] + TM1040_1000 [ccmB] + TM1040_1001 [ccmC] (relation type not given)
- Maltose/Maltodextrin is linked to TM1040_0428 [malK] group (TM1040_0428 [malK], TM1040_3157 [malK], TM1040_3481 [malK], TM1040_3396 [msmX]) (relation type not given)
- Galactose oligosaccharide/Cyclomaltodextrin/Maltodextrin is linked to TM1040_0428 [malK] group (relation type not given)
- L-Valine/L-Leucine/L-Isoleucine is linked to the complex of TM1040_0120 [livF] group (TM1040_0120 [livF], TM1040_1274 [livF], TM1040_1515 [livF], TM1040_2233 [livF]) + TM1040_0114 [livG] group (TM1040_0114 [livG], TM1040_1273 [livG], TM1040_1514 [livG], TM1040_2234 [livG]) + TM1040_0118 [livM]/TM1040_1276 [livM]/TM1040_2235 [livM] + TM1040_0115 [livH] group (TM1040_0115 [livH], TM1040_1275 [livH], TM1040_1512 [livH], TM1040_2236 [livH]) + TM1040_0119 [livK] group (TM1040_0119 [livK], TM1040_1272 [livK], TM1040_1511 [livK], TM1040_2237 [livK]) (relation type not given)
- Melibiose/Raffinose/Isomaltotriose is linked to the complex of TM1040_3396 [msmX] + TM1040_3155 [msmG] + TM1040_3154 [msmF] + TM1040_3153 [msmE] (relation type not given)
- Mannitol/D-Sorbitol is linked to the complex of TM1040_0428 [malK] group + TM1040_0429 [smoG] + TM1040_0430 [smoF] + TM1040_0431 [smoE] (relation type not given)
- Sucrose/Maltose/alpha,alpha-Trehalose is linked to the complex of TM1040_3307 [aglE] + TM1040_3303 [aglK]/TM1040_3396 [msmX] + TM1040_3305 [aglG] + TM1040_3306 [aglF] (relation type not given)
- alpha,alpha-Trehalose/Maltose is linked to TM1040_0428 [malK]/TM1040_3157 [malK]/TM1040_3481 [malK] (relation type not given)
- Cellobiose is linked to TM1040_3396 [msmX] (relation type not given)
- alpha-1,5-L-Arabinobiose/alpha-1,5-L-Arabinotriose/alpha-1,5-L-Arabinotetraose is linked to TM1040_3396 [msmX] (relation type not given)
- Chitobiose is linked to TM1040_3396 [msmX] (relation type not given)
- Phospholipid is linked to the complex of TM1040_1781 [mlaF] + TM1040_1780 [mlaE] + TM1040_2481 [mlaC] + TM1040_1521 [mlaD] (relation type not given)
- D-Glucose/D-Mannose is linked to TM1040_3396 [msmX] (relation type not given)
- Adenosine/Inosine/Uridine is linked to the complex of TM1040_0493 [bmpA]/TM1040_3094 [bmpA] + TM1040_0494 [nupC]/TM1040_3097 [nupC] + TM1040_0496 [nupA]/TM1040_3095 [nupA] + TM1040_0495 [nupB]/TM1040_3096 [nupB] (relation type not given)
- Zinc cation is linked to the complex of TM1040_3614 [znuC] + TM1040_3613 [znuB] + TM1040_0201 [znuA]/TM1040_3616 [znuA] (relation type not given)
- Zinc cation/Manganese/Fe2+ is linked to the complex of TM1040_0099 [troB] + TM1040_0101 [troD] + TM1040_0100 [troC] + TM1040_0098 [troA] (relation type not given)
- D-Xylose is linked to the complex of xylG + TM1040_3175 [xylH] + TM1040_3174 [xylF] (relation type not given)
- AI-2/D-Ribose/D-Xylose is linked to the complex of TM1040_1188 [rbsA]/TM1040_3253 [rbsA] + TM1040_1189 [rbsC]/TM1040_3252 [rbsC]/TM1040_3267 [rbsC] + TM1040_1187 [rbsB]/TM1040_3266 [rbsB] (relation type not given)
- Biotin is linked to the complex of TM1040_3660 [bioN] + TM1040_3661 [bioM] + TM1040_3659 [bioY] (relation type not given)
- D-Fructose is linked to the complex of TM1040_0370 [frcA] + TM1040_0369 [frcC] + TM1040_0368 [frcB] (relation type not given)
- Biotin is linked to TM1040_3659 [bioY] (relation type not given)
- sn-Glycerol 3-phosphate is linked to the complex of TM1040_0852 [ugpC]/TM1040_3217 [ugpC] + TM1040_0851 [ugpE]/TM1040_3214 [ugpE] + TM1040_0850 [ugpA]/TM1040_3215 [ugpA] + TM1040_0849 [ugpB]/TM1040_3216 [ugpB] (relation type not given)
- Glycerol is linked to the complex of TM1040_2417 [glpS] + TM1040_2420 [glpQ] + TM1040_2419 [glpP] + TM1040_2416 [glpV] + TM1040_2418 [glpT] (relation type not given)

## Genes
- TM1040_3333: Thiosulphate-binding protein [K02048]
- TM1040_3332: Sulfate ABC transporter permease protein CysT [K02046]
- TM1040_3331: Sulfate ABC transporter permease protein CysW [K02047]
- TM1040_3330: ABC transporter-related protein [K02045; EC 7.3.2.3]
- TM1040_3032: sulfate/tungstate uptake family ABC transporter periplasmic substrate-binding protein [K05772]
- TM1040_3765: binding-protein-dependent transport systems inner membrane component [K05773]
- TM1040_3766: ABC transporter-related protein [K06857; EC 7.3.2.6]
- TM1040_3655: NLPA lipoprotein [K15598]
- TM1040_3658: binding-protein-dependent transport systems inner membrane component [K15599]
- TM1040_3657: ABC transporter-related protein [K15600]
- TM1040_3664: molybdenum ABC transporter periplasmic molybdate-binding protein [K02020]
- TM1040_3663: Molybdate ABC transporter permease protein [K02018]
- TM1040_3662: Molybdate ABC transporter ATP-binding protein [K02017; EC 7.3.2.5]
- TM1040_0124: extracellular solute-binding protein family 1 [K02012]
- TM1040_0544: extracellular solute-binding protein family 1 [K02012]
- TM1040_2735: putative iron(III) transport system substrate-binding protein [K02012]
- TM1040_0122: binding-protein-dependent transport systems inner membrane component [K02011]
- TM1040_0543: binding-protein-dependent transport systems inner membrane component [K02011]
- TM1040_0542: ABC transporter related [K02010; EC 7.2.2.7]
- TM1040_1801: ABC transporter related [K02010; EC 7.2.2.7]
- TM1040_2818: ABC transporter periplasmic binding protein thiB subfamily [K02064]
- TM1040_2817: binding-protein-dependent transport systems inner membrane component [K02063]
- TM1040_2816: ABC transporter related [K02062; EC 7.6.2.15]
- TM1040_0323: Twin-arginine translocation pathway signal [K11069]
- TM1040_0835: extracellular solute-binding protein family 1 [K11069]
- TM1040_3572: Spermidine/putrescine-binding periplasmic protein precursor [K11069]
- TM1040_3635: extracellular solute-binding protein family 1 [K11069]
- TM1040_0325: binding-protein-dependent transport systems inner membrane component [K11070]
- spermidine/putrescine ABC transporter (TM1040_0836): permease protein [K11070]
- TM1040_3638: binding-protein-dependent transport systems inner membrane component [K11070]
- TM1040_0324: binding-protein-dependent transport systems inner membrane component [K11071]
- TM1040_0837: binding-protein-dependent transport systems inner membrane component [K11071]
- TM1040_3637: binding-protein-dependent transport systems inner membrane component [K11071]
- TM1040_0326: ABC transporter related [K11072; EC 7.6.2.11]
- TM1040_0838: spermidine/putrescine ABC transporter ATP-binding subunit [K11072; EC 7.6.2.11]
- TM1040_3636: ABC transporter-related protein [K11072; EC 7.6.2.11]
- TM1040_2984: extracellular solute-binding protein family 1 [K11073]
- TM1040_2981: binding-protein-dependent transport systems inner membrane component [K11074]
- TM1040_2982: binding-protein-dependent transport systems inner membrane component [K11075]
- TM1040_2983: spermidine/putrescine ABC transporter ATP-binding subunit [K11076; EC 7.6.2.16]
- TM1040_0428: ABC transporter related [K10111; EC 7.5.2.-]
- TM1040_3157: ABC transporter-related protein [K10111; EC 7.5.2.-]
- TM1040_3481: ABC transporter-related protein [K10111; EC 7.5.2.-]
- TM1040_3396: ABC transporter-related protein [K10112; EC 7.5.2.-]
- TM1040_3153: extracellular solute-binding protein family 1 [K10117]
- TM1040_3154: binding-protein-dependent transport systems inner membrane component [K10118]
- TM1040_3155: binding-protein-dependent transport systems inner membrane component [K10119]
- TM1040_0431: extracellular solute-binding protein family 1 [K10227]
- TM1040_0430: binding-protein-dependent transport systems inner membrane component [K10228]
- TM1040_0429: binding-protein-dependent transport systems inner membrane component [K10229]
- TM1040_3307: extracellular solute-binding protein family 1 [K10232]
- TM1040_3306: binding-protein-dependent transport systems inner membrane component [K10233]
- TM1040_3305: binding-protein-dependent transport systems inner membrane component [K10234]
- TM1040_3303: ABC transporter-related protein [K10235]
- TM1040_2481: toluene tolerance [K07323]
- TM1040_1521: Mammalian cell entry related [K02067]
- TM1040_1780: protein of unknown function DUF140 [K02066]
- TM1040_1781: ABC transporter related [K02065]
- TM1040_0493: basic membrane lipoprotein [K07335]
- TM1040_3094: basic membrane lipoprotein [K07335]
- TM1040_0495: inner-membrane translocator [K23535]
- TM1040_3096: inner-membrane translocator [K23535]
- TM1040_0494: inner-membrane translocator [K23536]
- TM1040_3097: inner-membrane translocator [K23536]
- TM1040_0496: ABC transporter related [K23537]
- TM1040_3095: ABC transporter-related protein [K23537]
- TM1040_1187: sugar ABC transporter (sugar-binding protein) [K10439]
- TM1040_3266: periplasmic binding protein/LacI transcriptional regulator [K10439]
- TM1040_1189: inner-membrane translocator [K10440]
- TM1040_3252: inner-membrane translocator [K10440]
- TM1040_3267: inner-membrane translocator [K10440]
- TM1040_1188: ABC transporter related [K10441; EC 7.5.2.7]
- TM1040_3253: ABC transporter-related protein [K10441; EC 7.5.2.7]
- TM1040_3174: D-xylose ABC transporter substrate-binding protein [K10543]
- TM1040_3175: inner-membrane translocator [K10544]
- xylG (TM1040_3176): Sulfate/thiosulfate import ATP-binding protein cysA [K10545; EC 7.5.2.10]
- TM1040_0368: periplasmic binding protein/LacI transcriptional regulator [K10552]
- TM1040_0369: inner-membrane translocator [K10553]
- TM1040_0370: ABC transporter related [K10554]
- TM1040_2416: extracellular solute-binding protein family 1 [K17321]
- TM1040_2419: binding-protein-dependent transport systems inner membrane component [K17322]
- TM1040_2420: binding-protein-dependent transport systems inner membrane component [K17323]
- TM1040_2417: ABC transporter related [K17324]
- TM1040_2418: ABC transporter related [K17325]
- TM1040_0849: extracellular solute-binding protein family 1 [K05813]
- TM1040_3216: extracellular solute-binding protein family 1 [K05813]
- TM1040_0850: binding-protein-dependent transport systems inner membrane component [K05814]
- TM1040_3215: binding-protein-dependent transport systems inner membrane component [K05814]
- TM1040_0851: binding-protein-dependent transport systems inner membrane component [K05815]
- TM1040_3214: binding-protein-dependent transport systems inner membrane component [K05815]
- TM1040_0852: ABC transporter related [K05816; EC 7.6.2.10]
- TM1040_3217: ABC transporter-related protein [K05816; EC 7.6.2.10]
- TM1040_1262: phosphate ABC transporter periplasmic phosphate-binding protein [K02040]
- TM1040_2919: OmpA/MotB [K02040]
- TM1040_1261: Phosphate ABC transporter permease protein PstC [K02037]
- TM1040_1260: Phosphate transport system permease protein 2 [K02038]
- TM1040_1259: Phosphate transport system permease protein 1 [K02036; EC 7.3.2.1]
- TM1040_2590: ABC transporter related [K02036; EC 7.3.2.1]
- TM1040_3233: Phosphonate-binding periplasmic protein [K02044]
- TM1040_3708: Phosphonate-binding periplasmic protein [K02044]
- TM1040_3235: Phosphonate uptake transporter [K02042]
- TM1040_3236: Phosphonate uptake transporter [K02042]
- TM1040_3706: Phosphonate uptake transporter [K02042]
- TM1040_3707: Phosphonate uptake transporter [K02042]
- TM1040_3234: Phosphonate ABC transporter PhnC ATP-binding [K02041; EC 7.3.2.2]
- TM1040_3709: Phosphonate ABC transporter PhnC ATP-binding [K02041; EC 7.3.2.2]
- TM1040_0294: Lysine-arginine-ornithine-binding periplasmic protein [K09969]
- TM1040_0295: Amino acid ABC transporter permease protein 3-TM region His/Glu/Gln/Arg/opine [K09970]
- TM1040_0296: Amino acid ABC transporter permease protein 3-TM region His/Glu/Gln/Arg/opine [K09971]
- TM1040_0297: ABC transporter related [K09972; EC 7.4.2.1]
- TM1040_3038: extracellular solute-binding protein family 3 [K16961]
- TM1040_3039: Amino acid ABC transporter permease protein 3-TM region His/Glu/Gln/Arg/opine [K16962]
- TM1040_3040: ABC transporter-related protein [K16963]
- TM1040_0119: branched-chain amino acid ABC transporter periplasmic branched-chain amino acid binding protein putative [K01999]
- TM1040_1272: Extracellular ligand-binding receptor [K01999]
- TM1040_1511: Twin-arginine translocation pathway signal [K01999]
- TM1040_2237: extracellular ligand-binding receptor [K01999]
- TM1040_0115: inner-membrane translocator [K01997]
- TM1040_1275: inner-membrane translocator [K01997]
- TM1040_1512: inner-membrane translocator [K01997]
- TM1040_2236: inner-membrane translocator [K01997]
- TM1040_0118: inner-membrane translocator [K01998]
- TM1040_1276: inner-membrane translocator [K01998]
- TM1040_2235: inner-membrane translocator [K01998]
- TM1040_0114: ABC transporter related [K01995]
- TM1040_1273: ABC transporter related [K01995]
- TM1040_1514: ABC transporter related [K01995]
- TM1040_2234: ABC transporter related [K01995]
- TM1040_0120: ABC transporter related [K01996]
- TM1040_1274: ABC transporter related [K01996]
- TM1040_1515: ABC transporter related [K01996]
- TM1040_2233: ABC transporter related [K01996]
- TM1040_2552: extracellular solute-binding protein family 5 [K13893]
- TM1040_2551: binding-protein-dependent transport systems inner membrane component [K13894]
- TM1040_2550: binding-protein-dependent transport systems inner membrane component [K13895]
- TM1040_2549: ABC transporter related [K13896]
- TM1040_0201: hypothetical protein [K09815]
- TM1040_3616: periplasmic solute binding protein [K09815]
- TM1040_3613: ABC-3 [K09816]
- TM1040_3614: ABC transporter-related protein [K09817; EC 7.2.2.20]
- TM1040_0098: Twin-arginine translocation pathway signal [K11707]
- TM1040_0100: ABC-3 [K11708]
- TM1040_0101: ABC-3 [K11709]
- TM1040_0099: ABC transporter related [K11710; EC 7.2.2.5]
- TM1040_3659: BioY protein [K03523]
- TM1040_3660: cobalt transport protein [K16783]
- TM1040_3661: ABC transporter-related protein [K16784; EC 7.6.2.-]
- TM1040_0654: Capsule polysaccharide export protein-like protein [K10107]
- TM1040_0655: ABC transporter related [K09689; EC 7.6.2.12]
- TM1040_1846: Lipoprotein releasing system transmembrane protein LolC/E family [K09808]
- TM1040_1845: ABC transporter related [K09810; EC 7.6.2.-]
- TM1040_1002: Heme exporter protein D (CcmD) [K02196]
- TM1040_1001: heme exporter protein CcmC [K02195]
- TM1040_1000: heme exporter protein CcmB [K02194]
- TM1040_0999: heme exporter protein CcmA [K02193; EC 7.6.2.5]
- TM1040_0949: permease YjgP/YjgQ [K07091]
- TM1040_0948: permease YjgP/YjgQ [K11720]
- TM1040_0024: ABC transporter related [K06861; EC 7.5.2.5]
- TM1040_3499: protein of unknown function DUF214 [K09811]
- TM1040_3498: ABC transporter-related protein [K09812]
- TM1040_1984: ABC transporter related [K11085; EC 7.5.2.6]
- TM1040_3848: ABC transporter related [K11085; EC 7.5.2.6]
- TM1040_0980: ABC transporter related [K24821]
- TM1040_2892: ABC transporter related [K18893]
- TM1040_0529: ABC transporter related [K12541]
- TM1040_2479: Type I secretion system ATPase PrtD [K12536]
- TM1040_3835: Type I secretion system ATPase PrtD [K12536]

## Compounds on the reference map, across all species
Orthophosphate; L-Glutamate; D-Glucose; Heme; Manganese; Glycine; Zinc cation; L-Alanine; L-Lysine; L-Aspartate; Glutathione; Sulfate; L-Arginine; L-Glutamine; L-Serine; Copper; L-Ornithine; L-Phenylalanine; Urea; Nitrite; Sucrose; sn-Glycerol 3-phosphate; D-Fructose; Oligopeptide; Dipeptide; Choline; Glycerol; Biotin; D-Ribose; L-Leucine; Putrescine; L-Histidine; myo-Inositol; N-Acetyl-D-glucosamine; L-Proline; L-Amino acid; D-Mannose; Cobalt ion; D-Xylose; L-Valine; Cellobiose; L-Threonine; Maltose; Adenosine; Lactose; Nitrate; Taurine; Riboflavin; L-Arabinose; HCO3-; Nickel; Inosine; Uridine; Spermidine; Thiosulfate; Deoxyguanosine; D-Galacturonate; Lipopolysaccharide; Thiamine; Xylitol; Guanosine; Mannitol; L-Isoleucine; 5-Aminolevulinate; Pectate; Cytidine; Carnitine; L-Cystine; Raffinose; Erythritol; Deoxyuridine; Deoxyadenosine; Betaine; D-Sorbitol; D-Methionine; Phospholipid; Deoxycytidine; Choline sulfate; Cyclomaltodextrin; alpha,alpha-Trehalose; Orthophosphoric monoester; Hydroxyproline; Inositol 1-phosphate; 4-Trimethylammoniobutanoate; 4-Amino-5-hydroxymethyl-2-methylpyrimidine; Sodium cation; Cyanate; D-Allose; Phthalate; Xylobiose; Bacitracin; Chitobiose; Nopaline; D-Rhamnose; Xanthosine; Lipoprotein; Maltotriose; Maltodextrin; Oleandomycin; Isomaltotriose; Digalacturonate; 2-Aminoethylphosphonate; Galactose oligosaccharide; Methyl beta-D-galactoside; (E)-4-(Trimethylammonio)but-2-enoate; Octopine; Ciprofloxacin; Melibiose; Deoxyinosine; Vitamin B12; Fe(III)hydroxamate; Fe(III)dicitrate; Fe-enterobactin; Molybdate; Norfloxacin; Capsular polysaccharide; Lipo-oligosaccharide; Teichoic acid; Hemine; Sparfloxacin; Moxifloxacin; Polymyxin B; Colistin sulfate; Fe2+; Fe3+; Alkanesulfonate; Coelichelin; AI-2; Mannopine; Nickel(2+); N-Formyl-4-amino-5-aminomethyl-2-methylpyrimidine; alpha-1,5-L-Arabinobiose; alpha-1,5-L-Arabinotriose; alpha-1,5-L-Arabinotetraose; Aldotetraouronic acid; Tungstate; D-Galactofuranose; S-Methyl-L-cysteine; Maltotetraose
